Glycolysis / Gluconeogenesis in Bittarella massiliensis (ex Durand et al. 2017)
Subsystem of 1720313.0 (lanl/friendlyNets), a genome-scale metabolic model of Bittarella massiliensis (ex Durand et al. 2017). It holds 15 reactions and 17 genes.
The model file names no subsystems; reactions are grouped by the subsystem or pathway that their identifiers have in BiGG, VMH, KEGG or MetaCyc, so a group may be only a fragment of its pathway.

1. Salicin 6-phosphate glucohydrolase (rxn03482_c0), EC 3.2.1.86
   Salicin-6P + H2O => beta-D-Glucose 6-phosphate + Saligenin  (cytosol)
   Genes: WP_021660588.1

2. beta-D-Glucose 6-phosphate ketol-isomerase (rxn02380_c0), EC 5.3.1.9
   beta-D-Glucose 6-phosphate <=> D-fructose-6-phosphate  (cytosol)
   Genes: WP_161213293.1

3. D-Glyceraldehyde-3-phosphate:NAD+ oxidoreductase(phosphorylating) (rxn00781_c0), EC 1.2.1.12, 1.2.1.59
   Glyceraldehyde3-phosphate + NAD + Phosphate <=> 1,3-Bisphospho-D-glycerate + NADH + H+  (cytosol)
   Genes: WP_021660543.1

4. ATP:3-phospho-D-glycerate 1-phosphotransferase (rxn01100_c0), EC 2.7.2.3
   ATP + 3-Phosphoglycerate <=> ADP + 1,3-Bisphospho-D-glycerate  (cytosol)
   Genes: WP_186336283.1

5. GTP:oxaloacetate carboxy-lyase (adding GTP;phosphoenolpyruvate-forming) (rxn00305_c0), EC 4.1.1.32
   Oxaloacetate + GTP => CO2 + GDP + Phosphoenolpyruvate  (cytosol)
   Genes: WP_021660440.1

6. 2-phospho-D-glycerate hydro-lyase (phosphoenolpyruvate-forming) (rxn00459_c0), EC 4.2.1.11
   2-Phospho-D-glycerate <=> H2O + Phosphoenolpyruvate  (cytosol)
   Genes: WP_021657874.1

7. (S)-Lactate:NAD+ oxidoreductase (rxn00499_c0), EC 1.1.1.27
   NAD + L-Lactate <=> NADH + Pyruvate + H+  (cytosol)
   Genes: WP_021660172.1

8. ATP:pyruvate 2-O-phosphotransferase (rxn00148_c0), EC 2.7.1.40
   ATP + Pyruvate => Phosphoenolpyruvate + ADP + H+  (cytosol)
   Genes: WP_021658928.1

9. D-glyceraldehyde-3-phosphate aldose-ketose-isomerase (rxn00747_c0), EC 5.3.1.1
   Glyceraldehyde3-phosphate <=> Glycerone-phosphate  (cytosol)
   Genes: WP_021660862.1 or WP_073261065.1

10. Arbutin 6-phosphate glucohydrolase (rxn03481_c0), EC 3.2.1.86
   Arbutin-6P + H2O => Quinol + beta-D-Glucose 6-phosphate  (cytosol)
   Genes: WP_021660588.1

11. 2-Phospho-D-glycerate 2,3-phosphomutase (rxn01106_c0), EC 5.4.2.1, 5.4.2.11, 5.4.2.12
   2-Phospho-D-glycerate <=> 3-Phosphoglycerate  (cytosol)
   Genes: WP_021659720.1

12. Ethanol:NAD+ oxidoreductase (rxn00543_c0), EC 1.1.1.1, 1.1.1.71
   Ethanol + NAD <=> NADH + H+ + Acetaldehyde  (cytosol)
   Genes: WP_052537742.1 or WP_021659157.1

13. Acetaldehyde:NAD+ oxidoreductase (rxn00506_c0), EC 1.2.1.3, 1.2.1.5
   H2O + NAD + Acetaldehyde => NADH + Acetate + 2 H+  (cytosol)
   Genes: WP_021660996.1

14. Acetate:CoA ligase (AMP-forming) (rxn00175_c0), EC 6.2.1.1
   ATP + CoA + Acetate => PPi + AMP + Acetyl-CoA + H+  (cytosol)
   Genes: WP_021659190.1 or WP_052537715.1

15. alpha-D-Glucose 1-phosphate 1,6-phosphomutase (rxn00704_c0), EC 5.4.2.2, 5.4.2.5
   Glucose-1-phosphate <=> D-glucose-6-phosphate  (cytosol)
   Genes: WP_044991855.1

Genes: WP_021658928.1, WP_021660588.1, WP_021660543.1, WP_021660996.1, WP_021660440.1, WP_161213293.1, WP_021660172.1, WP_021660862.1, WP_073261065.1, WP_186336283.1, WP_021659720.1, WP_052537742.1, WP_021659157.1, WP_021657874.1, WP_021659190.1, WP_052537715.1, WP_044991855.1